AGORA2 Salmonella enterica subsp enterica serovar Agona str 37 F 02: Geraniol degradation
Organism: Salmonella enterica subsp enterica serovar Agona str 37 F 02
4 reactions and 9 genes.

1. geranyl-diphosphate diphosphate-lyase [(3R)-linalool-forming] (GDPDPL)
   Geranyl diphosphate + H2O <=> (3R)-Linalool + Diphosphate  (cytosol)
   Genes: SA37_RS16340 or WP_000424187.1

2. geranial:NAD+ oxidoreductase (GRNLOR)
   H2O + NAD+ + trans-Citral <=> Geranic acid + 2 H+ + NADH  (cytosol)
   Genes: SA37_RS10005 or WP_001289141.1 or WP_000799940.1

3. 3-hydroxy-5-methylhex-4-enoyl-CoA:NAD+ oxidoreductase (HMHOR)
   3-Hydroxy-5-methylhex-4-enoyl-CoA + NAD+ <=> 5-Methyl-3-oxo-4-hexenoyl-CoA + H+ + NADH  (cytosol)
   Genes: SA37_RS23780 or SA37_RS18870

4. 3-hydroxy-3-(4-methylpent-3-en-1-yl)glutaryl-CoA acetate-lyase (HMPGCOAAL)
   3-Hydroxy-3-(4-methylpent-3-en-1-yl)glutaryl-CoA <=> 7-Methyl-3-oxo-6-octenoyl-CoA + Acetate  (cytosol)
   Genes: SA37_RS11575 or WP_001029668.1

Genes: SA37_RS16340, WP_000424187.1, SA37_RS10005, WP_001289141.1, WP_000799940.1, SA37_RS23780, SA37_RS18870, SA37_RS11575, WP_001029668.1